Peptide metabolism in Escherichia coli 2846750
Subsystem of AGORA2 Escherichia coli 2846750, a genome-scale metabolic model of Escherichia coli 2846750, version 2.01. It holds 18 reactions and 9 genes.

reaction | equation | compartment | EC | gene rule | PMID
Hydrolysis of L-alanyl-L-aspartate | L-alanyl-L-aspartate + Water ⇌ L-alanine + L-aspartate | cytosol | 3.4.11.23 | (EC2846750_RS00795 or WP_001018194.1) or EC2846750_RS23605 or EC2846750_RS12710 or EC2846750_RS04665 or EC2846750_RS01410 or EC2846750_RS04050 or EC2846750_RS13530 or (EC2846750_RS04050 or EC2846750_RS24210) | -
Hydrolysis of L-alanyl-L-glutamine | L-alanyl-L-glutamine + Water ⇌ L-alanine + L-glutamine | cytosol | 3.4.11.23 | (WP_001018194.1 or EC2846750_RS00795) or EC2846750_RS23605 or EC2846750_RS12710 or EC2846750_RS04665 or EC2846750_RS01410 or EC2846750_RS04050 or EC2846750_RS13530 or (EC2846750_RS04050 or EC2846750_RS24210) | -
Hydrolysis of L-alanyl-L-glutamate | L-alanyl-L-glutamate + Water ⇌ L-alanine + L-glutamate | cytosol | 3.4.11.23 | (EC2846750_RS00795 or WP_001018194.1) or EC2846750_RS23605 or EC2846750_RS12710 or EC2846750_RS04665 or EC2846750_RS01410 or EC2846750_RS04050 or EC2846750_RS13530 or (EC2846750_RS04050 or EC2846750_RS24210) | -
Hydrolysis of L-alanylglycine | L-alanylglycine + Water ⇌ L-alanine + Glycine | cytosol | 3.4.11.23 | (EC2846750_RS00795 or WP_001018194.1) or EC2846750_RS23605 or EC2846750_RS12710 or EC2846750_RS04665 or EC2846750_RS01410 or EC2846750_RS04050 or EC2846750_RS13530 or (EC2846750_RS24210 or EC2846750_RS04050) | -
Hydrolysis of L-alanyl-L-histidine | L-alanyl-L-histidine + Water ⇌ L-alanine + L-histidine | cytosol | 3.4.11.23 | (WP_001018194.1 or EC2846750_RS00795) or EC2846750_RS23605 or EC2846750_RS12710 or EC2846750_RS04665 or EC2846750_RS01410 or EC2846750_RS04050 or EC2846750_RS13530 or (EC2846750_RS24210 or EC2846750_RS04050) | -
Hydrolysis of L-alanyl-L-leucine | L-alanyl-L-leucine + Water ⇌ L-alanine + L-leucine | cytosol | 3.4.11.23 | (EC2846750_RS00795 or WP_001018194.1) or EC2846750_RS23605 or EC2846750_RS12710 or EC2846750_RS04665 or EC2846750_RS01410 or EC2846750_RS04050 or EC2846750_RS13530 or (EC2846750_RS24210 or EC2846750_RS04050) | -
Hydrolysis of L-alanyl-L-threonine | L-alanyl-L-threonine + Water ⇌ L-alanine + L-threonine | cytosol | 3.4.11.23 | (EC2846750_RS00795 or WP_001018194.1) or EC2846750_RS23605 or EC2846750_RS12710 or EC2846750_RS04665 or EC2846750_RS01410 or EC2846750_RS04050 or EC2846750_RS13530 or (EC2846750_RS04050 or EC2846750_RS24210) | -
Hydrolysis of L-methionyl-L-alanine | Water + L-methionyl-L-alanine ⇌ L-alanine + L-methionine | cytosol | 3.4.11.23 | (EC2846750_RS00795 or WP_001018194.1) or EC2846750_RS23605 or EC2846750_RS12710 or EC2846750_RS04665 or EC2846750_RS01410 or EC2846750_RS04050 or EC2846750_RS13530 or (EC2846750_RS04050 or EC2846750_RS24210) | -
Hydrolysis of Glycyl-L-methionine | Glycyl-L-methionine + Water ⇌ Glycine + L-methionine | cytosol | 3.4.11.23 | (EC2846750_RS00795 or WP_001018194.1) or EC2846750_RS23605 or EC2846750_RS12710 or EC2846750_RS04665 or EC2846750_RS01410 or EC2846750_RS04050 or EC2846750_RS13530 or (EC2846750_RS04050 or EC2846750_RS24210) | -
Hydrolysis of Glycyl-L-asparagine | Glycyl-L-asparagine + Water ⇌ L-asparagine + Glycine | cytosol | 3.4.11.23 | (EC2846750_RS00795 or WP_001018194.1) or EC2846750_RS23605 or EC2846750_RS12710 or EC2846750_RS04665 or EC2846750_RS01410 or EC2846750_RS04050 or EC2846750_RS13530 or (EC2846750_RS24210 or EC2846750_RS04050) | -
Hydrolysis of Glycyl-L-aspartate | Glycyl-L-aspartate + Water ⇌ L-aspartate + Glycine | cytosol | 3.4.11.23 | (WP_001018194.1 or EC2846750_RS00795) or EC2846750_RS23605 or EC2846750_RS12710 or EC2846750_RS04665 or EC2846750_RS01410 or EC2846750_RS04050 or EC2846750_RS13530 or (EC2846750_RS24210 or EC2846750_RS04050) | -
Hydrolysis of Glycyl-L-glutamine | Glycyl-L-glutamine + Water ⇌ L-glutamine + Glycine | cytosol | 3.4.11.23 | (EC2846750_RS00795 or WP_001018194.1) or EC2846750_RS23605 or EC2846750_RS12710 or EC2846750_RS04665 or EC2846750_RS01410 or EC2846750_RS04050 or EC2846750_RS13530 or (EC2846750_RS24210 or EC2846750_RS04050) | -
Hydrolysis of Glycyl-L-glutamate | Glycyl-L-glutamate + Water ⇌ L-glutamate + Glycine | cytosol | 3.4.11.23 | (EC2846750_RS00795 or WP_001018194.1) or EC2846750_RS23605 or EC2846750_RS12710 or EC2846750_RS04665 or EC2846750_RS01410 or EC2846750_RS04050 or EC2846750_RS13530 or (EC2846750_RS24210 or EC2846750_RS04050) | -
Hydrolysis of Glycylleucine | Glycylleucine + Water ⇌ Glycine + L-leucine | cytosol | 3.4.11.2 | (WP_001018194.1 or EC2846750_RS00795) or EC2846750_RS23605 or EC2846750_RS12710 or EC2846750_RS04665 or EC2846750_RS01410 or EC2846750_RS04050 or EC2846750_RS13530 or (EC2846750_RS24210 or EC2846750_RS04050) | -
Hydrolysis of Glycylphenylalanine | Glycylphenylalanine + Water ⇌ Glycine + L-phenylalanine | cytosol | 3.4.11.2 | (WP_001018194.1 or EC2846750_RS00795) or EC2846750_RS23605 or EC2846750_RS12710 or EC2846750_RS04665 or EC2846750_RS01410 or EC2846750_RS04050 or EC2846750_RS13530 or (EC2846750_RS24210 or EC2846750_RS04050) | -
Hydrolysis of Prolylglycine | Glycylproline + Water ⇌ Glycine + L-proline | cytosol | 3.4.13.18 | (WP_001018194.1 or EC2846750_RS00795) or EC2846750_RS23605 or EC2846750_RS12710 or EC2846750_RS04665 or EC2846750_RS01410 or EC2846750_RS04050 or EC2846750_RS13530 or (EC2846750_RS24210 or EC2846750_RS04050) | -
Hydrolysis of Glycyl-L-tyrosine | Glycyl-L-tyrosine + Water ⇌ Glycine + L-tyrosine | cytosol | 3.4.11.23 | (WP_001018194.1 or EC2846750_RS00795) or EC2846750_RS23605 or EC2846750_RS12710 or EC2846750_RS04665 or EC2846750_RS01410 or EC2846750_RS04050 or EC2846750_RS13530 or (EC2846750_RS04050 or EC2846750_RS24210) | -
Gly-Cys aminopeptidase | Gly-Cys + Water → L-cysteine + Glycine | cytosol | - | (WP_001018194.1 or EC2846750_RS00795) or EC2846750_RS23605 or EC2846750_RS12710 or EC2846750_RS04665 or EC2846750_RS01410 or EC2846750_RS04050 or EC2846750_RS13530 or (EC2846750_RS24210 or EC2846750_RS04050) | -

Genes: EC2846750_RS00795, WP_001018194.1, EC2846750_RS23605, EC2846750_RS12710, EC2846750_RS04665, EC2846750_RS01410, EC2846750_RS04050, EC2846750_RS13530, EC2846750_RS24210